Biosynthesis of secondary metabolites - Bartonella henselae BM1374165 (part 1 of 2)
KEGG pathway bhs01110
Organism: Bartonella henselae BM1374165 (Prokaryotes > Bacteria > Alphaproteobacteria > Bartonella)
Genes are placed on KEGG's reference pathway by orthology. The organism may not use every step.
Class: Pathway map

Shikimate pathway, phosphoenolpyruvate + erythrose-4P => chorismate (module M00022, complete in this genome):
(1) Phosphoenolpyruvate + D-Erythrose 4-phosphate <=> 2-Dehydro-3-deoxy-D-arabino-heptonate 7-phosphate. Phosphoenolpyruvate + D-Erythrose 4-phosphate + H2O <=> 2-Dehydro-3-deoxy-D-arabino-heptonate 7-phosphate + Orthophosphate (R01826, EC 2.5.1.54). Catalysed by 3-deoxy-7-phosphoheptulonate synthase: BM1374165_00632.
(2) 2-Dehydro-3-deoxy-D-arabino-heptonate 7-phosphate <=> 3-Dehydroquinate. 2-Dehydro-3-deoxy-D-arabino-heptonate 7-phosphate <=> 3-Dehydroquinate + Orthophosphate (R03083, EC 4.2.3.4). Catalysed by 3-dehydroquinate synthase: aroB (BM1374165_01692).
(3) 3-Dehydroquinate <=> 3-Dehydroshikimate. 3-Dehydroquinate <=> 3-Dehydroshikimate + H2O (R03084, EC 4.2.1.10). Catalysed by 3-dehydroquinate dehydratase II: aroQ (BM1374165_00125).
(4) 3-Dehydroshikimate <=> Shikimate. Shikimate + NADP+ <=> 3-Dehydroshikimate + NADPH + H+ (R02413, EC 1.1.1.25). Catalysed by shikimate dehydrogenase: aroE (BM1374165_00003).
(5) Shikimate <=> Shikimate 3-phosphate. ATP + Shikimate <=> ADP + Shikimate 3-phosphate (R02412, EC 2.7.1.71). Catalysed by shikimate kinase: aroK (BM1374165_01691).
(6) Shikimate 3-phosphate <=> 5-O-(1-Carboxyvinyl)-3-phosphoshikimate. Phosphoenolpyruvate + Shikimate 3-phosphate <=> Orthophosphate + 5-O-(1-Carboxyvinyl)-3-phosphoshikimate (R03460, EC 2.5.1.19). Catalysed by 3-phosphoshikimate 1-carboxyvinyltransferase: aroA (BM1374165_00097).
(7) 5-O-(1-Carboxyvinyl)-3-phosphoshikimate <=> Chorismate. 5-O-(1-Carboxyvinyl)-3-phosphoshikimate <=> Chorismate + Orthophosphate (R01714, EC 4.2.3.5). Catalysed by chorismate synthase: aroC (BM1374165_00411).

Threonine biosynthesis, aspartate => homoserine => threonine (module M00018, complete in this genome):
(1) L-Aspartate <=> 4-Phospho-L-aspartate. ATP + L-Aspartate <=> ADP + 4-Phospho-L-aspartate (R00480, EC 2.7.2.4). Catalysed by aspartate kinase: lysC (BM1374165_00382).
(2) 4-Phospho-L-aspartate <=> L-Aspartate 4-semialdehyde. L-Aspartate 4-semialdehyde + Orthophosphate + NADP+ <=> 4-Phospho-L-aspartate + NADPH + H+ (R02291, EC 1.2.1.11). Catalysed by aspartate-semialdehyde dehydrogenase: asd (BM1374165_01338).
(3) L-Aspartate 4-semialdehyde <=> L-Homoserine. L-Homoserine + NAD+ <=> L-Aspartate 4-semialdehyde + NADH + H+ (R01773, EC 1.1.1.3). Catalysed by homoserine dehydrogenase: hom (BM1374165_01049). Alternatively: L-Homoserine + NADP+ <=> L-Aspartate 4-semialdehyde + NADPH + H+ (R01775, EC 1.1.1.3). Catalysed by homoserine dehydrogenase: hom.
(4) L-Homoserine <=> O-Phospho-L-homoserine. ATP + L-Homoserine <=> ADP + O-Phospho-L-homoserine (R01771, EC 2.7.1.39). Catalysed by homoserine kinase type II: thrB (BM1374165_00421).
(5) O-Phospho-L-homoserine <=> L-Threonine. O-Phospho-L-homoserine + H2O <=> L-Threonine + Orthophosphate (R01466, EC 4.2.3.1). Catalysed by threonine synthase: thrC (BM1374165_00427).

Valine/isoleucine biosynthesis, pyruvate => valine / 2-oxobutanoate => isoleucine (module M00019, partly present):
(1) Pyruvate <=> (S)-2-Acetolactate. (S)-2-Acetolactate + CO2 <=> 2 Pyruvate (R00226, EC 2.2.1.6). Catalysed by acetolactate synthase I/II/III large subunit: ilvB (BM1374165_01133).
(2) (S)-2-Acetolactate <=> 3-Hydroxy-3-methyl-2-oxobutanoic acid (R05071, EC 1.1.1.86). Catalysed by ketol-acid reductoisomerase: ilvC (BM1374165_01130).
(3) 3-Hydroxy-3-methyl-2-oxobutanoic acid <=> (R)-2,3-Dihydroxy-3-methylbutanoate. (R)-2,3-Dihydroxy-3-methylbutanoate + NADP+ <=> 3-Hydroxy-3-methyl-2-oxobutanoic acid + NADPH + H+ (R04440, EC 1.1.1.86). Catalysed by ketol-acid reductoisomerase: ilvC.
- Alternative to steps 2-3: (S)-2-Acetolactate => (R)-2,3-Dihydroxy-3-methylbutanoate. (R)-2,3-Dihydroxy-3-methylbutanoate + NADP+ <=> (S)-2-Acetolactate + NADPH + H+ (R04439, EC 1.1.1.86). Catalysed by ketol-acid reductoisomerase: ilvC.
(4) (R)-2,3-Dihydroxy-3-methylbutanoate <=> 3-Methyl-2-oxobutanoic acid. (R)-2,3-Dihydroxy-3-methylbutanoate <=> 3-Methyl-2-oxobutanoic acid + H2O (R04441, EC 4.2.1.9). Catalysed by dihydroxy-acid dehydratase: ilvD (BM1374165_00100).
(5) 3-Methyl-2-oxobutanoic acid <=> L-Valine. L-Valine + 2-Oxoglutarate <=> 3-Methyl-2-oxobutanoic acid + L-Glutamate (R01214, EC 2.6.1.42). Catalysed by branched-chain amino acid aminotransferase: ilvE (BM1374165_01047).
(6) New starting compound: 2-Oxobutanoate <=> (S)-2-Aceto-2-hydroxybutanoate. Pyruvate + 2-Oxobutanoate <=> (S)-2-Aceto-2-hydroxybutanoate + CO2 (R08648, EC 2.2.1.6). Catalysed by acetolactate synthase I/II/III large subunit: ilvB.
(7) (S)-2-Aceto-2-hydroxybutanoate <=> (R)-3-Hydroxy-3-methyl-2-oxopentanoate (R05069, EC 1.1.1.86). Catalysed by ketol-acid reductoisomerase: ilvC.
(8) (R)-3-Hydroxy-3-methyl-2-oxopentanoate <=> (R)-2,3-Dihydroxy-3-methylpentanoate. (R)-2,3-Dihydroxy-3-methylpentanoate + NADP+ <=> (R)-3-Hydroxy-3-methyl-2-oxopentanoate + NADPH + H+ (R05068, EC 1.1.1.86). Catalysed by ketol-acid reductoisomerase: ilvC.
(9) (R)-2,3-Dihydroxy-3-methylpentanoate <=> (S)-3-Methyl-2-oxopentanoic acid. (R)-2,3-Dihydroxy-3-methylpentanoate <=> (S)-3-Methyl-2-oxopentanoic acid + H2O (R05070, EC 4.2.1.9). Catalysed by dihydroxy-acid dehydratase: ilvD.
(10) (S)-3-Methyl-2-oxopentanoic acid <=> L-Isoleucine. L-Isoleucine + 2-Oxoglutarate <=> (S)-3-Methyl-2-oxopentanoic acid + L-Glutamate (R02199, EC 2.6.1.42). Catalysed by branched-chain amino acid aminotransferase: ilvE.

Riboflavin biosynthesis, plants and bacteria, GTP => riboflavin/FMN/FAD (module M00125, partly present):
(1) GTP <=> 2,5-Diamino-6-(5-phospho-D-ribosylamino)pyrimidin-4(3H)-one. GTP + 4 H2O <=> Formate + 2,5-Diamino-6-(5-phospho-D-ribosylamino)pyrimidin-4(3H)-one + 2 Orthophosphate (R00425, EC 3.5.4.25). Catalysed by 3,4-dihydroxy 2-butanone 4-phosphate synthase / GTP cyclohydrolase II: ribA (BM1374165_00412).
(2) 2,5-Diamino-6-(5-phospho-D-ribosylamino)pyrimidin-4(3H)-one <=> 5-Amino-6-(5'-phosphoribosylamino)uracil. 2,5-Diamino-6-(5-phospho-D-ribosylamino)pyrimidin-4(3H)-one + H2O <=> 5-Amino-6-(5'-phosphoribosylamino)uracil + Ammonia (R03459, EC 3.5.4.26). Catalysed by diaminohydroxyphosphoribosylaminopyrimidine deaminase / 5-amino-6-(5-phosphoribosylamino)uracil reductase: ribD_1 (BM1374165_00724), ribD_2 (BM1374165_00825).
(3) 5-Amino-6-(5'-phosphoribosylamino)uracil <=> 5-Amino-6-(5'-phospho-D-ribitylamino)uracil. 5-Amino-6-(5'-phospho-D-ribitylamino)uracil + NADP+ <=> 5-Amino-6-(5'-phosphoribosylamino)uracil + NADPH + H+ (R03458, EC 1.1.1.193). Catalysed by diaminohydroxyphosphoribosylaminopyrimidine deaminase / 5-amino-6-(5-phosphoribosylamino)uracil reductase: ribD_1, ribD_2.
(4) 5-Amino-6-(5'-phospho-D-ribitylamino)uracil <=> 5-Amino-6-(1-D-ribitylamino)uracil. Reaction R07280. No gene is listed for this step.
(5) New starting compound: D-Ribulose 5-phosphate <=> L-3,4-Dihydroxybutan-2-one 4-phosphate. D-Ribulose 5-phosphate <=> L-3,4-Dihydroxybutan-2-one 4-phosphate + Formate (R07281, EC 4.1.99.12). Catalysed by 3,4-dihydroxy 2-butanone 4-phosphate synthase / GTP cyclohydrolase II: ribA.
(6) 5-Amino-6-(1-D-ribitylamino)uracil + L-3,4-Dihydroxybutan-2-one 4-phosphate <=> 6,7-Dimethyl-8-(D-ribityl)lumazine. 5-Amino-6-(1-D-ribitylamino)uracil + L-3,4-Dihydroxybutan-2-one 4-phosphate <=> 6,7-Dimethyl-8-(D-ribityl)lumazine + 2 H2O + Orthophosphate (R04457, EC 2.5.1.78). Catalysed by 6,7-dimethyl-8-ribityllumazine synthase: ribH_1 (BM1374165_00726), ribH_2 (BM1374165_00827).
(7) 6,7-Dimethyl-8-(D-ribityl)lumazine <=> Riboflavin. 2 6,7-Dimethyl-8-(D-ribityl)lumazine <=> Riboflavin + 5-Amino-6-(1-D-ribitylamino)uracil (R00066, EC 2.5.1.9). Catalysed by riboflavin synthase: ribE_1 (BM1374165_00725), ribE_2 (BM1374165_00826).
(8) Riboflavin <=> FMN. ATP + Riboflavin <=> ADP + FMN (R00549, EC 2.7.1.26). Catalysed by riboflavin kinase / FMN adenylyltransferase: ribF (BM1374165_01380).
(9) FMN <=> FAD. ATP + FMN <=> Diphosphate + FAD (R00161, EC 2.7.7.2). Catalysed by riboflavin kinase / FMN adenylyltransferase: ribF.

Lysine biosynthesis, DAP aminotransferase pathway, aspartate => lysine (module M00527, partly present):
(1) L-Aspartate <=> 4-Phospho-L-aspartate. Reaction R00480 (lysC), as in step 1 of module M00018.
(2) 4-Phospho-L-aspartate <=> L-Aspartate 4-semialdehyde. Reaction R02291 (asd), as in step 2 of module M00018.
(3) L-Aspartate 4-semialdehyde <=> (2S,4S)-4-Hydroxy-2,3,4,5-tetrahydrodipicolinate. L-Aspartate 4-semialdehyde + Pyruvate <=> (2S,4S)-4-Hydroxy-2,3,4,5-tetrahydrodipicolinate + H2O (R10147, EC 4.3.3.7). Catalysed by 4-hydroxy-tetrahydrodipicolinate synthase: dapA (BM1374165_00481).
(4) (2S,4S)-4-Hydroxy-2,3,4,5-tetrahydrodipicolinate <=> 2,3,4,5-Tetrahydrodipicolinate. 2,3,4,5-Tetrahydrodipicolinate + NAD+ + H2O <=> (2S,4S)-4-Hydroxy-2,3,4,5-tetrahydrodipicolinate + NADH + H+ (R04198, EC 1.17.1.8). Catalysed by 4-hydroxy-tetrahydrodipicolinate reductase: dapB (BM1374165_01284). Alternatively: 2,3,4,5-Tetrahydrodipicolinate + NADP+ + H2O <=> (2S,4S)-4-Hydroxy-2,3,4,5-tetrahydrodipicolinate + NADPH + H+ (R04199, EC 1.17.1.8). Catalysed by 4-hydroxy-tetrahydrodipicolinate reductase: dapB.
(5) 2,3,4,5-Tetrahydrodipicolinate <=> LL-2,6-Diaminoheptanedioate. Reaction R07613. No gene is listed for this step.
(6) LL-2,6-Diaminoheptanedioate <=> meso-2,6-Diaminoheptanedioate (R02735, EC 5.1.1.7). Catalysed by diaminopimelate epimerase: dapF (BM1374165_01715).
(7) meso-2,6-Diaminoheptanedioate <=> L-Lysine. meso-2,6-Diaminoheptanedioate <=> L-Lysine + CO2 (R00451, EC 4.1.1.20). Catalysed by diaminopimelate decarboxylase: lysA (BM1374165_01671).

C5 isoprenoid biosynthesis, non-mevalonate pathway (module M00096, partly present):
(1) D-Glyceraldehyde 3-phosphate + Pyruvate <=> 1-Deoxy-D-xylulose 5-phosphate. Pyruvate + D-Glyceraldehyde 3-phosphate <=> 1-Deoxy-D-xylulose 5-phosphate + CO2 (R05636, EC 2.2.1.7). Catalysed by 1-deoxy-D-xylulose-5-phosphate synthase: dxs (BM1374165_00414).
(2) 1-Deoxy-D-xylulose 5-phosphate <=> 2-C-Methyl-D-erythritol 4-phosphate. Reaction R05688. No gene is listed for this step.
(3) 2-C-Methyl-D-erythritol 4-phosphate <=> 4-(Cytidine 5'-diphospho)-2-C-methyl-D-erythritol. 2-C-Methyl-D-erythritol 4-phosphate + CTP <=> 4-(Cytidine 5'-diphospho)-2-C-methyl-D-erythritol + Diphosphate (R05633, EC 2.7.7.60). Catalysed by 2-C-methyl-D-erythritol 4-phosphate cytidylyltransferase / 2-C-methyl-D-erythritol 2,4-cyclodiphosphate synthase: ispDF (BM1374165_00568).
(4) 4-(Cytidine 5'-diphospho)-2-C-methyl-D-erythritol <=> 2-Phospho-4-(cytidine 5'-diphospho)-2-C-methyl-D-erythritol. 4-(Cytidine 5'-diphospho)-2-C-methyl-D-erythritol + ATP <=> 2-Phospho-4-(cytidine 5'-diphospho)-2-C-methyl-D-erythritol + ADP (R05634, EC 2.7.1.148). Catalysed by 4-diphosphocytidyl-2-C-methyl-D-erythritol kinase: ispE (BM1374165_00400).
(5) 2-Phospho-4-(cytidine 5'-diphospho)-2-C-methyl-D-erythritol <=> 2-C-Methyl-D-erythritol 2,4-cyclodiphosphate. 2-Phospho-4-(cytidine 5'-diphospho)-2-C-methyl-D-erythritol <=> 2-C-Methyl-D-erythritol 2,4-cyclodiphosphate + CMP (R05637, EC 4.6.1.12). Catalysed by 2-C-methyl-D-erythritol 4-phosphate cytidylyltransferase / 2-C-methyl-D-erythritol 2,4-cyclodiphosphate synthase: ispDF.
(6) 2-C-Methyl-D-erythritol 2,4-cyclodiphosphate <=> 1-Hydroxy-2-methyl-2-butenyl 4-diphosphate. 2-C-Methyl-D-erythritol 2,4-cyclodiphosphate + 2 Reduced ferredoxin <=> 1-Hydroxy-2-methyl-2-butenyl 4-diphosphate + H2O + 2 Oxidized ferredoxin (R08689, EC 1.17.7.1). Catalysed by (E)-4-hydroxy-3-methylbut-2-enyl-diphosphate synthase: ispG (BM1374165_01582). Alternatively: 1-Hydroxy-2-methyl-2-butenyl 4-diphosphate + H2O + Oxidized flavodoxin <=> 2-C-Methyl-D-erythritol 2,4-cyclodiphosphate + Reduced flavodoxin (R10859, EC 1.17.7.3). Catalysed by (E)-4-hydroxy-3-methylbut-2-enyl-diphosphate synthase: ispG.
(7) 1-Hydroxy-2-methyl-2-butenyl 4-diphosphate <=> Isopentenyl diphosphate. 1-Hydroxy-2-methyl-2-butenyl 4-diphosphate + 2 Reduced ferredoxin + 2 H+ <=> Isopentenyl diphosphate + 2 Oxidized ferredoxin + H2O (R05884, EC 1.17.7.4). Catalysed by 4-hydroxy-3-methylbut-2-en-1-yl diphosphate reductase: ispH (BM1374165_00420).
(8) Isopentenyl diphosphate <=> Dimethylallyl diphosphate. Reaction R01123. No gene is listed for this step.

Ubiquinone biosynthesis, prokaryotes, chorismate (+ polyprenyl-PP) => ubiquinol (module M00117, partly present):
(1) Chorismate <=> 4-Hydroxybenzoate. 4-Hydroxybenzoate + Pyruvate <=> Chorismate (R01302, EC 4.1.3.40). Catalysed by chorismate lyase: ubiC (BM1374165_01199).
(2) 4-Hydroxybenzoate + all-trans-Polyprenyl diphosphate <=> 4-Hydroxy-3-polyprenylbenzoate. all-trans-Polyprenyl diphosphate + 4-Hydroxybenzoate <=> 4-Hydroxy-3-polyprenylbenzoate + Diphosphate (R05000, EC 2.5.1.39). Catalysed by 4-hydroxybenzoate polyprenyltransferase: ubiA (BM1374165_00407).
(3) 4-Hydroxy-3-polyprenylbenzoate <=> 2-Polyprenylphenol. Reaction R04985. No gene is listed for this step.
(4) 2-Polyprenylphenol <=> 2-Polyprenyl-6-hydroxyphenol. Reaction R08768. No gene is listed for this step.
(5) 2-Polyprenyl-6-hydroxyphenol <=> 2-Polyprenyl-6-methoxyphenol. 2-Polyprenyl-6-hydroxyphenol + S-Adenosyl-L-methionine <=> 2-Polyprenyl-6-methoxyphenol + S-Adenosyl-L-homocysteine (R08769, EC 2.1.1.222). Catalysed by 2-polyprenyl-6-hydroxyphenyl methylase / 3-demethylubiquinone-9 3-methyltransferase: ubiG (BM1374165_00381).
(6) 2-Polyprenyl-6-methoxyphenol <=> 2-Methoxy-6-all-trans-polyprenyl-1,4-benzoquinol. 2-Polyprenyl-6-methoxyphenol + Oxygen <=> 2-Methoxy-6-all-trans-polyprenyl-1,4-benzoquinol + H2O (R12658, EC 1.14.13.-). Catalysed by 2-octaprenyl-6-methoxyphenol hydroxylase: ubiH (BM1374165_00939), BM1374165_01610.
(7) 2-Methoxy-6-all-trans-polyprenyl-1,4-benzoquinol <=> 5-Methoxy-2-methyl-3-(all-trans-polyprenyl)benzene-1,4-diol. S-Adenosyl-L-methionine + 2-Methoxy-6-all-trans-polyprenyl-1,4-benzoquinol <=> S-Adenosyl-L-homocysteine + 5-Methoxy-2-methyl-3-(all-trans-polyprenyl)benzene-1,4-diol (R09737, EC 2.1.1.201). Catalysed by demethylmenaquinone methyltransferase / 2-methoxy-6-polyprenyl-1,4-benzoquinol methylase: ubiE (BM1374165_00042).
(8) 5-Methoxy-2-methyl-3-(all-trans-polyprenyl)benzene-1,4-diol <=> 3-Demethylubiquinol. Reaction R12067. No gene is listed for this step.
(9) 3-Demethylubiquinol <=> Ubiquinol. S-Adenosyl-L-methionine + 3-Demethylubiquinol <=> S-Adenosyl-L-homocysteine + Ubiquinol (R12657, EC 2.1.1.64). Catalysed by 2-polyprenyl-6-hydroxyphenyl methylase / 3-demethylubiquinone-9 3-methyltransferase: ubiG.

Glyoxylate cycle (module M00012, partly present):
(1) Acetyl-CoA + Oxaloacetate <=> Citrate. Citrate + CoA <=> Acetyl-CoA + H2O + Oxaloacetate (R00351, EC 2.3.3.1). Catalysed by citrate synthase: gltA (BM1374165_00626).
(2) Citrate <=> cis-Aconitate. Citrate <=> cis-Aconitate + H2O (R01325, EC 4.2.1.3). Catalysed by aconitate hydratase A / 2-methylisocitrate dehydratase: acnA (BM1374165_00118).
(3) cis-Aconitate <=> Isocitrate. Isocitrate <=> cis-Aconitate + H2O (R01900, EC 4.2.1.3). Catalysed by aconitate hydratase A / 2-methylisocitrate dehydratase: acnA.
(4) Isocitrate <=> Glyoxylate. Reaction R00479. No gene is listed for this step.
(5) Acetyl-CoA + Glyoxylate => (S)-Malate. Reaction R00472 or R00473 then R10612. No gene is listed for this step.
(6) (S)-Malate <=> Oxaloacetate. (S)-Malate + NAD+ <=> Oxaloacetate + NADH + H+ (R00342, EC 1.1.1.37). Catalysed by malate dehydrogenase: mdh (BM1374165_01712).

Phenylalanine biosynthesis, chorismate => phenylpyruvate => phenylalanine (module M00024, partly present):
(1) Chorismate <=> Prephenate (R01715, EC 5.4.99.5). Catalysed by chorismate mutase: tyrA (BM1374165_01657).
(2) Prephenate <=> Phenylpyruvate. Prephenate <=> Phenylpyruvate + H2O + CO2 (R01373, EC 4.2.1.51). Catalysed by prephenate dehydratase: pheA (BM1374165_00243).
(3) Phenylpyruvate <=> L-Phenylalanine. L-Phenylalanine + 2-Oxoglutarate <=> Phenylpyruvate + L-Glutamate (R00694, EC 2.6.1.1). Catalysed by aspartate aminotransferase: aatA (BM1374165_01205).

Pantothenate biosynthesis, valine/L-aspartate => pantothenate (module M00119, partly present):
(1) L-Valine <=> 3-Methyl-2-oxobutanoic acid. Reaction R01214 (ilvE), as in step 5 of module M00019.
(2) 3-Methyl-2-oxobutanoic acid <=> 2-Dehydropantoate. 5,10-Methylenetetrahydrofolate + 3-Methyl-2-oxobutanoic acid + H2O <=> Tetrahydrofolate + 2-Dehydropantoate (R01226, EC 2.1.2.11). Catalysed by 3-methyl-2-oxobutanoate hydroxymethyltransferase: panB (BM1374165_00494).
(3) 2-Dehydropantoate <=> (R)-Pantoate. Reaction R02472. No gene is listed for this step.
(4) New starting compound: L-Aspartate <=> beta-Alanine. Reaction R00489. No gene is listed for this step.
(5) (R)-Pantoate + beta-Alanine <=> Pantothenate. ATP + (R)-Pantoate + beta-Alanine <=> AMP + Diphosphate + Pantothenate (R02473, EC 6.3.2.1). Catalysed by pantoate--beta-alanine ligase: panC (BM1374165_00493).

C10-C20 isoprenoid biosynthesis, bacteria (module M00364, partly present):
(1) Dimethylallyl diphosphate + Isopentenyl diphosphate <=> Geranyl diphosphate. Dimethylallyl diphosphate + Isopentenyl diphosphate <=> Diphosphate + Geranyl diphosphate (R01658, EC 2.5.1.1). Catalysed by farnesyl diphosphate synthase: ispA_1 (BM1374165_01575).
(2) Geranyl diphosphate + Isopentenyl diphosphate <=> trans,trans-Farnesyl diphosphate. Geranyl diphosphate + Isopentenyl diphosphate <=> Diphosphate + trans,trans-Farnesyl diphosphate (R02003, EC 2.5.1.10). Catalysed by farnesyl diphosphate synthase: ispA_1.
(3) trans,trans-Farnesyl diphosphate + Isopentenyl diphosphate <=> Geranylgeranyl diphosphate. Reaction R02061. No gene is listed for this step.

Further reactions:
- Geranylgeranyl diphosphate <=> Prephytoene diphosphate. 2 Geranylgeranyl diphosphate <=> Diphosphate + Prephytoene diphosphate (R02065, EC 2.5.1.32). Catalysed by 15-cis-phytoene synthase: BM1374165_00551.
- Prephytoene diphosphate <=> 15-cis-Phytoene. Prephytoene diphosphate <=> Diphosphate + 15-cis-Phytoene (R04218, EC 2.5.1.32). Catalysed by 15-cis-phytoene synthase: BM1374165_00551.
- L-Glutamate <=> L-Glutamyl-tRNA(Glu). tRNA(Glu) + L-Glutamate + ATP <=> L-Glutamyl-tRNA(Glu) + Diphosphate + AMP (R05578, EC 6.1.1.17). Catalysed by glutamyl-tRNA synthetase: gltX (BM1374165_00627), gltX2 (BM1374165_00634).
- Glycine <=> L-Serine. 5,10-Methylenetetrahydrofolate + Glycine + H2O <=> Tetrahydrofolate + L-Serine (R00945, EC 2.1.2.1). Catalysed by glycine hydroxymethyltransferase: glyA_1 (BM1374165_00722), glyA_2 (BM1374165_00823).
- Glycine <=> Ammonia. Glycine + Tetrahydrofolate + NAD+ <=> 5,10-Methylenetetrahydrofolate + Ammonia + CO2 + NADH + H+ (R01221, EC 1.4.1.27). Catalysed by glycine cleavage system P protein (glycine dehydrogenase): gcvP (BM1374165_01329); dihydrolipoyl dehydrogenase: pdhD1 (BM1374165_00564), pdhD2 (BM1374165_01707); glycine cleavage system T protein (aminomethyltransferase): gcvT (BM1374165_01331); glycine cleavage system H protein: gcvH (BM1374165_01330).
- Demethylmenaquinol <=> Menaquinol. Demethylmenaquinol + S-Adenosyl-L-methionine <=> Menaquinol + S-Adenosyl-L-homocysteine (R09736, EC 2.1.1.163). Catalysed by demethylmenaquinone methyltransferase / 2-methoxy-6-polyprenyl-1,4-benzoquinol methylase: ubiE.
- Anthraniloyl-CoA <=> 2-Methylquinolin-4-ol. Anthraniloyl-CoA + 2 Malonyl-CoA <=> 2-Methylquinolin-4-ol + 3 CO2 + 3 CoA (R12049, EC 2.3.1.-). Catalysed by acyl carrier protein: acpP (BM1374165_00517).
- L-Methionine <=> S-Adenosyl-L-methionine. Orthophosphate + Diphosphate + S-Adenosyl-L-methionine <=> ATP + L-Methionine + H2O (R00177, EC 2.5.1.6). Catalysed by S-adenosylmethionine synthetase: metK (BM1374165_00228).
- Ammonia <=> L-Glutamine. ATP + L-Glutamate + Ammonia <=> ADP + Orthophosphate + L-Glutamine (R00253, EC 6.3.1.2). Catalysed by glutamine synthetase: glnA1 (BM1374165_00367), glnA2 (BM1374165_01063).
- L-Glutamine <=> Carbamoyl phosphate. 2 ATP + L-Glutamine + HCO3- + H2O <=> 2 ADP + Orthophosphate + L-Glutamate + Carbamoyl phosphate (R00575, EC 6.3.5.5). Catalysed by carbamoyl-phosphate synthase large subunit: carB (BM1374165_01203); carbamoyl-phosphate synthase small subunit: carA (BM1374165_01200).
- L-Arogenate <=> L-Tyrosine. L-Arogenate + NAD+ <=> L-Tyrosine + CO2 + NADH + H+ (R00732, EC 1.3.1.43). Catalysed by cyclohexadieny/prephenate dehydrogenase: tyrC (BM1374165_01676).
- L-Arogenate <=> L-Phenylalanine. L-Arogenate <=> L-Phenylalanine + H2O + CO2 (R00691, EC 4.2.1.51). Catalysed by prephenate dehydratase: pheA.
- L-Glutamate + L-Cysteine => gamma-L-Glutamyl-L-cysteine. ATP + L-Glutamate + L-Cysteine <=> ADP + Orthophosphate + gamma-L-Glutamyl-L-cysteine (R00894, EC 6.3.2.2). Catalysed by glutamate---cysteine ligase: gshA (BM1374165_00376).
- trans,trans-Farnesyl diphosphate <=> all-trans-Octaprenyl diphosphate. trans,trans-Farnesyl diphosphate + 5 Isopentenyl diphosphate <=> all-trans-Octaprenyl diphosphate + 5 Diphosphate (R09248, EC 2.5.1.90). Catalysed by octaprenyl-diphosphate synthase: ispB (BM1374165_00397).
- Acyl-carrier protein + Malonyl-CoA <=> Malonyl-[acyl-carrier protein]. Malonyl-CoA + Acyl-carrier protein <=> CoA + Malonyl-[acyl-carrier protein] (R01626, EC 2.3.1.39). Catalysed by [acyl-carrier-protein] S-malonyltransferase: fabD (BM1374165_00515).
- Acetyl-CoA <=> Malonyl-CoA. ATP + Acetyl-CoA + HCO3- <=> ADP + Orthophosphate + Malonyl-CoA (R00742, EC 6.4.1.2). Catalysed by acetyl-CoA carboxylase, biotin carboxylase subunit: accC (BM1374165_00885); acetyl-CoA carboxylase carboxyl transferase subunit alpha: accA (BM1374165_01689); acetyl-CoA carboxylase carboxyl transferase subunit beta: accD (BM1374165_00038); acetyl-CoA carboxylase biotin carboxyl carrier protein: accB (BM1374165_00886).
- Acetaldehyde <=> Acetate. Acetaldehyde + NAD+ + H2O <=> Acetate + NADH + H+ (R00710, EC 1.2.1.3). Catalysed by aldehyde dehydrogenase (NAD+): aldA (BM1374165_00361).
- Acetate <=> Acetyl-CoA. ATP + Acetate + CoA <=> AMP + Diphosphate + Acetyl-CoA (R00235, EC 6.2.1.1). Catalysed by acetyl-CoA synthetase: acs (BM1374165_01598).
